Azotobacter vinelandii CA6 (jmcamza/biotech-strains-gems): Folate biosynthesis
Organism: Azotobacter vinelandii CA6
3 reactions and 2 genes.
The model file names no subsystems; reactions are grouped by the subsystem or pathway that their identifiers have in BiGG, VMH, KEGG or MetaCyc, so a group may be only a fragment of its pathway.

1. Dihydroneopterin aldolase (DHNPA_1)
   Dihydroneopterin => Glycolaldehyde + 2 Amino 4 hydroxy 6 hydroxymethyl 7 8 dihydropteridine  (cytosol)

2. Dihydropteroate synthase (DHPS)
   4-Aminobenzoate + 2 Amino 4 hydroxy 6 hydroxymethyl 7 8 dihydropteridine => Dihydropteroate + H2O  (cytosol)
   Genes: WP_012702778.1

3. PABB, EC 2.6.1.85
   Chorismate + Ammonium => 4-amino-4-deoxychorismate + H2O  (cytosol)
   Genes: pabB [WP_012700902_1]